174.80 (emmamglass/PATHGENN): Vitamin B6 metabolism
Organism: Leptospira borgpetersenii
10 reactions and 6 genes.
The model file names no subsystems; reactions are grouped by the subsystem or pathway that their identifiers have in BiGG, VMH, KEGG or MetaCyc, so a group may be only a fragment of its pathway.
Identifiers like lbj:LBJ_2753 are KEGG genes, often of other species, which seem to stand in for this genome's matching genes.

1. O-Phospho-4-hydroxy-L-threonine:2-oxoglutarate aminotransferase, EC 2.6.1.52
   4-(Phosphonooxy)-threonine + 2-Oxoglutarate ⇌ 2-Oxo-3-hydroxy-4-phosphobutanoate + L-Glutamate  (cytosol)
   Genes: lbj:LBJ_2753

2. 4-phospho-D-erythronate:NAD+ 2-oxidoreductase, EC 1.1.1.290
   4-Phosphoerythronate + NAD ⇌ 2-Oxo-3-hydroxy-4-phosphobutanoate + NADH + H+  (cytosol)
   Genes: lbj:LBJ_2630

3. O-Phospho-4-hydroxy-L-threonine phospho-lyase (adding water), EC 4.2.3.1
   H2O + 4-(Phosphonooxy)-threonine → 4-Hydroxy-L-threonine + Phosphate  (cytosol)
   Genes: lbl:LBL_0563

4. 1.4.3.5 (Plastidal)
   Pyridoxamine phosphate + H2O + O2 → NH3 + Pyridoxal phosphate + H2O2  (cytosol)
   Genes: lbj:LBJ_2141

5. Pyridoxine:oxygen oxidoreductase (deaminating), EC 1.1.3.12, 1.4.3.5
   Pyridoxol + O2 → Pyridoxal + H2O2  (cytosol)
   Genes: lbj:LBJ_2141

6. Pyridoxamine:oxygen oxidoreductase (deaminating), EC 1.4.3.5
   PM + H2O + O2 → NH3 + H2O2 + Pyridoxal  (cytosol)
   Genes: lbj:LBJ_2141

7. NAD-dependent threonine 4-phosphate dehydrogenase, EC 1.1.1.262
   NAD + 4-(Phosphonooxy)-threonine ⇌ 2-Amino-3-oxo-4-phosphonooxybutyrate + NADH + H+  (cytosol)
   Genes: lbj:LBJ_0753

8. rxn05116
   H+ + 2-Amino-3-oxo-4-phosphonooxybutyrate → 3-Amino-2-oxopropyl phosphate + CO2  (cytosol)
   Genes: lbj:LBJ_0753

9. pyridoxine 5'-phosphate synthase, EC 2.6.99.2
   3-Amino-2-oxopropyl phosphate + 1-deoxy-D-xylulose5-phosphate → 2 H2O + Phosphate + H+ + Pyridoxine phosphate  (cytosol)
   Genes: lbj:LBJ_1705

10. 1.4.3.5 (Plastidal)
   Pyridoxine phosphate + O2 → Pyridoxal phosphate + H2O2  (cytosol)
   Genes: lbj:LBJ_2141